# Cardiolipin Biosynthesis CL(8:0/a-17:0/i-19:0/25:0) (SMP0365984)

Organism: Homo sapiens
Category: Metabolite Pathway / Metabolic

## Description
Cardiolipin (CL) is an important component of the inner mitochondrial membrane where it constitutes about 20% of the total lipid composition. It is essential for the optimal function of numerous enzymes that are involved in mitochondrial energy metabolism (Wikipedia). Cardiolipin biosynthesis occurs mainly in the mitochondria, but there also exists an alternative synthesis route for CDP-diacylglycerol that takes place in the endoplasmic reticulum. This second route may supplement this pathway. All membrane-localized enzymes are coloured dark green in the image. First, dihydroxyacetone phosphate (or glycerone phosphate) from glycolysis is used by the cytosolic enzyme glycerol-3-phosphate dehydrogenase [NAD(+)] to synthesize sn-glycerol 3-phosphate. Second, the mitochondrial outer membrane enzyme glycerol-3-phosphate acyltransferase esterifies an acyl-group to the sn-1 position of sn-glycerol 3-phosphate to form 1-acyl-sn-glycerol 3-phosphate (lysophosphatidic acid or LPA). Third, the enzyme 1-acyl-sn-glycerol-3-phosphate acyltransferase converts LPA into phosphatidic acid (PA or 1,2-diacyl-sn-glycerol 3-phosphate) by esterifying an acyl-group to the sn-2 position of the glycerol backbone. PA is then transferred to the inner mitochondrial membrane to continue cardiolipin synthesis. Fourth, magnesium-dependent phosphatidate cytidylyltransferase catalyzes the conversion of PA into CDP-diacylglycerol. Fifth, CDP-diacylglycerol--glycerol-3-phosphate 3-phosphatidyltransferase synthesizes phosphatidylglycerophosphate (PGP). Sixth, phosphatidylglycerophosphatase and protein-tyrosine phosphatase dephosphorylates PGP to form phosphatidylglycerol (PG). Last, cardiolipin synthase catalyzes the synthesis of cardiolipin by transferring a phosphatidyl group from a second CDP-diacylglycerol to PG. It requires a divalent metal cation cofactor.

## Proteins
Glycerol-3-phosphate dehydrogenase [NAD(+)], cytoplasmic (GPD1, P21695); 1-Acyl-sn-glycerol-3-phosphate acyltransferase epsilon (AGPAT5, Q9NUQ2); Phosphatidate cytidylyltransferase 2 (CDS2, O95674); CDP-diacylglycerol--glycerol-3-phosphate 3-phosphatidyltransferase, mitochondrial (PGS1, Q32NB8); Phosphatidylglycerophosphatase and protein-tyrosine phosphatase 1 (PTPMT1, Q8WUK0); Cardiolipin synthase (CRLS1, Q9UJA2); Glycerol-3-phosphate acyltransferase

## Genes in the diagram
GPAM

## Metabolites
Anteisoheptadecanoyl-CoA; Coenzyme A; Cytidine monophosphate; Cytidine triphosphate; Dihydroxyacetone phosphate; Glycerol 3-phosphate; Hydrogen Ion; LysoPA(8:0/0:0); NAD; NADH; Octanoyl-CoA; PA(8:0/a-17:0); PG(16:0/16:0); Phosphate; Pyrophosphate; Water

## Reactions among these elements
1. Dihydroxyacetone phosphate + NADH => Glycerol 3-phosphate + NAD; catalysed by Glycerol-3-phosphate dehydrogenase [NAD(+)], cytoplasmic (GPD1)
2. Octanoyl-CoA + Glycerol 3-phosphate => Coenzyme A + LysoPA(8:0/0:0); catalysed by Glycerol-3-phosphate acyltransferase (GPAM)
3. LysoPA(8:0/0:0) + Anteisoheptadecanoyl-CoA => Coenzyme A + PA(8:0/a-17:0); catalysed by 1-Acyl-sn-glycerol-3-phosphate acyltransferase epsilon

## References
PMID 16678169, PMID 21173190, PMID 22409430, PMID 18238778, PMID 16460752, PMID 24549054, PMID 7772607, PMID 14702039, PMID 17974005